Lactobacillus ingluviei strain DSM 14792 (Tjmoutinho/Lactobacillus): Anthocyanin biosynthesis
Organism: Limosilactobacillus ingluviei
6 reactions and 1 gene.
The model file names no subsystems; reactions are grouped by the subsystem or pathway that their identifiers have in BiGG, VMH, KEGG or MetaCyc, so a group may be only a fragment of its pathway.

1. hydroxycinnamoyl-CoA:anthocyanidin 3,5-diglucoside 5-O-glucoside-6'''-O-hydroxycinnamoyltransferase, EC 2.3.1.153
   4-Coumaroyl-CoA + Pelargonin ⇌ CoA + Pelargonidin 3-O-beta-D-glucoside 5-O-(6-coumaroyl-beta-D-glucoside)  (cytosol)
   Genes: 148604_._4_._peg_._389

2. hydroxycinnamoyl-CoA:anthocyanidin 3,5-diglucoside 5-O-glucoside-6'''-O-hydroxycinnamoyltransferase, EC 2.3.1.153
   Caffeoyl-CoA + Cyanin ⇌ CoA + Cyanidin 3-glucoside 5-caffeoylglucoside  (cytosol)
   Genes: 148604_._4_._peg_._389

3. hydroxycinnamoyl-CoA:anthocyanidin 3,5-diglucoside 5-O-glucoside-6'''-O-hydroxycinnamoyltransferase, EC 2.3.1.153
   Caffeoyl-CoA + Delphin ⇌ CoA + Delphinidin 3-glucoside 5-caffoyl-glucoside  (cytosol)
   Genes: 148604_._4_._peg_._389

4. hydroxycinnamoyl-CoA:anthocyanidin 3,5-diglucoside 5-O-glucoside-6'''-O-hydroxycinnamoyltransferase, EC 2.3.1.153
   4-Coumaroyl-CoA + Delphin ⇌ CoA + Delphinidin 3-O-beta-D-glucoside 5-O-(6-coumaroyl-beta-D-glucoside)  (cytosol)
   Genes: 148604_._4_._peg_._389

5. hydroxycinnamoyl-CoA:anthocyanidin 3,5-diglucoside 5-O-glucoside-6'''-O-hydroxycinnamoyltransferase, EC 2.3.1.153
   Caffeoyl-CoA + Pelargonin ⇌ CoA + Pelargonidin 3-glucoside 5-caffeoylglucoside  (cytosol)
   Genes: 148604_._4_._peg_._389

6. hydroxycinnamoyl-CoA:anthocyanidin 3,5-diglucoside 5-O-glucoside-6'''-O-hydroxycinnamoyltransferase, EC 2.3.1.153
   4-Coumaroyl-CoA + Cyanin ⇌ CoA + Cyanidin 3-O-beta-D-glucoside 5-O-(6-coumaroyl-beta-D-glucoside)  (cytosol)
   Genes: 148604_._4_._peg_._389